One subsystem of Aliivibrio_sp_S50_bc45_testmultiplegenomes (TheMEMOLab/SalmonMicrobialGenomeAtlas_SMGA), a genome-scale metabolic model of an organism or community that the file does not name: 11 reactions and 15 genes.
The model file names no subsystems; reactions are grouped by the subsystem or pathway that their identifiers have in BiGG, VMH, KEGG or MetaCyc, so a group may be only a fragment of its pathway.

- UDPglucose <-> UDPgalactose in the cytosol. UDP glucose 4 epimerase (EC 5.1.3.2), encoded by Aliivibrio_sp._S50_bc45__testmultiplegenomes.RAST.CDS.4098 or Aliivibrio_sp._S50_bc45__testmultiplegenomes.RAST.CDS.3828 or Aliivibrio_sp._S50_bc45__testmultiplegenomes.RAST.CDS.719 or Aliivibrio_sp._S50_bc45__testmultiplegenomes.RAST.CDS.714.
- UDPglucose + Alpha-D-Galactose 1-phosphate <-> D-Glucose 1-phosphate + UDPgalactose in the cytosol. UDP glucose alpha D galactose 1 phosphate uridylyltransferase (EC 2.7.7.12), encoded by Aliivibrio_sp._S50_bc45__testmultiplegenomes.RAST.CDS.3810 or Aliivibrio_sp._S50_bc45__testmultiplegenomes.RAST.CDS.4099.
- ATP + D-Tagatose 6-phosphate <-> H+ + ADP + D-Tagatose 1,6-biphosphate in the cytosol. ATP D tagatose 6 phosphate 1 phosphotransferase (EC 2.7.1.11, 2.7.1.144, 2.7.1.56), encoded by Aliivibrio_sp._S50_bc45__testmultiplegenomes.RAST.CDS.299.
- H2O + Stachyose -> D-Galactose + Raffinose in the cytosol. R03634 (EC 3.2.1.22), encoded by Aliivibrio_sp._S50_bc45__testmultiplegenomes.RAST.CDS.2137.
- ATP + D-Galactose -> H+ + ADP + Alpha-D-Galactose 1-phosphate in the cytosol. ATP D galactose 1 phosphotransferase (EC 2.7.1.6), encoded by Aliivibrio_sp._S50_bc45__testmultiplegenomes.RAST.CDS.4100.
- UTP + Alpha-D-Galactose 1-phosphate -> Diphosphate + UDPgalactose in the cytosol. UTP alpha D galactose 1 phosphate uridylyltransferase (EC 2.7.7.10), encoded by Aliivibrio_sp._S50_bc45__testmultiplegenomes.RAST.CDS.4099 or Aliivibrio_sp._S50_bc45__testmultiplegenomes.RAST.CDS.3810.
- H2O + Melibiose <-> D-Glucose + D-Galactose in the cytosol. melibiose galactohydrolase (EC 3.2.1.22), encoded by Aliivibrio_sp._S50_bc45__testmultiplegenomes.RAST.CDS.2137.
- H2O + Raffinose -> D-Galactose + Sucrose in the cytosol. Raffinose galactohydrolase (EC 3.2.1.22), encoded by Aliivibrio_sp._S50_bc45__testmultiplegenomes.RAST.CDS.2137.
- H2O + N Acetyl D galactosamine 6 phosphate C8H16NO9P <-> Acetate + D Galactosamine 6 phosphate C6H14NO8P in the cytosol. N acetyl D galactosamine 6 phosphate amidohydrolase (EC 3.5.1.25), encoded by Aliivibrio_sp._S50_bc45__testmultiplegenomes.RAST.CDS.1348 or Aliivibrio_sp._S50_bc45__testmultiplegenomes.RAST.CDS.1191.
- H2O + Mannotriose (beta-1,4) -> D-Galactose + Melibiose in the cytosol. R05549 (EC 3.2.1.22), encoded by Aliivibrio_sp._S50_bc45__testmultiplegenomes.RAST.CDS.2137.
- nprsphis + Galactitol <-> Galactitol 1-phosphate + phis in the cytosol. Protein Npai phosphohistidine sugar Npai phosphotransferase (EC 2.7.1.69), encoded by Aliivibrio_sp._S50_bc45__testmultiplegenomes.RAST.CDS.3690 or Aliivibrio_sp._S50_bc45__testmultiplegenomes.RAST.CDS.4176 or (Aliivibrio_sp._S50_bc45__testmultiplegenomes.RAST.CDS.4018 or Aliivibrio_sp._S50_bc45__testmultiplegenomes.RAST.CDS.3336).

Subsystem: Galactose metabolism